1226753.6 (emmamglass/ProbioticsAndWomensHealth): Starch and sucrose metabolism
Organism: Mycolicibacterium mucogenicum DSM 44124
16 reactions and 28 genes.
The model file names no subsystems; reactions are grouped by the subsystem or pathway that their identifiers have in BiGG, VMH, KEGG or MetaCyc, so a group may be only a fragment of its pathway.
Identifiers like myv:G155_21190 are KEGG genes, often of other species, which seem to stand in for this genome's matching genes.

1. 1,4-alpha-D-Glucan:orthophosphate alpha-D-glucosyltransferase, EC 2.4.1.1
   Glucose-1-phosphate + Amylose ⇌ Starch + Phosphate  (cytosol)
   Genes: myv:G155_21190 or msa:Mycsm_03231 or myn:MyAD_12195 or mick:B1A86_00005805

2. maltose glucohydrolase, EC 3.2.1.20
   Maltose + H2O ⇌ 2 ALPHA-D-GLUCOSE  (cytosol)
   Genes: mgro:FZ046_23765 or dco:SAMEA4475696_1400

3. R06088, EC 3.2.1.20, 3.2.1.26, 3.2.1.48
   H2O + Sucrose ⇌ FRUCTOSE + ALPHA-D-GLUCOSE  (cytosol)
   Genes: mgro:FZ046_23765 or dco:SAMEA4475696_1400

4. Alpha,Alpha-Trehalose:Orthophosphate Beta-D-Glucosyltransferase, EC 2.4.1.64
   beta-D-Glucose 1-phosphate + ALPHA-D-GLUCOSE → Phosphate + TRHL  (cytosol)
   Genes: msg:MSMEI_1569

5. R06228, EC 3.1.3.12
   Trehalose 6-phosphate + H2O ⇌ TRHL + Phosphate  (cytosol)
   Genes: wch:wcw_0140 or nsr:NS506_01225 or cdo:CDOO_11480 or mphl:MPHLCCUG_00485 or chm:B842_11040 or chn:A605_12045

6. Maltose alpha-D-glucosylmutase, EC 5.4.99.16
   Maltose ⇌ TRHL  (cytosol)
   Genes: mphl:MPHLCCUG_04956

7. rxn11965, EC 2.7.1.69
   TRHL + Protein N-pros-phosphohistidine ⇌ Trehalose 6-phosphate + Protein histidine  (cytosol)
   Genes: myv:G155_10340

8. Udpglucose:D-Glucose-6-Phosphate 1-Alpha-D-Glucosyltransferase, Nucleus, EC 2.4.1.15
   UDP-glucose + 6-O-phosphonato-alpha-D-glucopyranose ⇌ UDP + Trehalose 6-phosphate  (cytosol)
   Genes: msa:Mycsm_05728

9. Protein-N(pai)-phosphohistidine:sugar N(pai)-phosphotransferase, EC 2.7.1.69
   Maltose + Protein N-pros-phosphohistidine ⇌ maltose-6-phosphate + Protein histidine  (cytosol)
   Genes: myv:G155_10340

10. Alpha,Alpha-Trehalase (Vacuolar), EC 3.2.1.28
   H2O + TRHL ⇌ 2 D-Glucose  (cytosol)
   Genes: msv:Mesil_0668

11. D-Glucoside glucohydrolase, EC 3.2.1.21
   D-Glucoside + H2O ⇌ ROH + D-Glucose  (cytosol)
   Genes: mfol:DXT68_14260 or mche:BB28_16155 or lxy:O159_27230

12. UDP glucuronic epimerase, EC 5.1.3.6
   UDPglucuronate ⇌ UDPgalacturonate  (cytosol)
   Genes: deo:CAY53_10930 or mmal:CKJ54_11745

13. Cellobiose Glucohydrolase, EC 3.2.1.21
   CELB + H2O ⇌ 2 beta-D-Glucose  (cytosol)
   Genes: mfol:DXT68_14260 or mche:BB28_16155 or lxy:O159_27230

14. Adenosine Diphosphate Glucose Pyrophosphorylase, EC 2.7.7.27
   ATP + Glucose-1-phosphate → ADPglucose + PPi  (cytosol)
   Genes: mcb:Mycch_3906 or mdx:BTO20_22820

15. beta-D-Glucose 1-phosphate 1,6-phosphomutase, EC 5.4.2.6
   beta-D-Glucose 1-phosphate ⇌ beta-D-Glucose 6-phosphate  (cytosol)
   Genes: hqi:H9L05_16355 or des:DSOUD_1800 or tim:GMBLW1_10640

16. ATP:alpha-maltose 1-phosphotransferase, EC 2.7.1.175
   ATP + Maltose ⇌ 4-O-alpha-D-glucopyranosyl-1-O-phosphonato-alpha-D-glucopyranose + ADP + H+  (cytosol)
   Genes: msa:Mycsm_06309

Genes: wch:wcw_0140, nsr:NS506_01225, cdo:CDOO_11480, mphl:MPHLCCUG_00485, chm:B842_11040, chn:A605_12045, myv:G155_21190, msa:Mycsm_03231, myn:MyAD_12195, mick:B1A86_00005805, mgro:FZ046_23765, dco:SAMEA4475696_1400, msg:MSMEI_1569, deo:CAY53_10930, mmal:CKJ54_11745, mfol:DXT68_14260, mche:BB28_16155, lxy:O159_27230, mphl:MPHLCCUG_04956, msa:Mycsm_05728, mcb:Mycch_3906, mdx:BTO20_22820, hqi:H9L05_16355, des:DSOUD_1800, tim:GMBLW1_10640, msa:Mycsm_06309, myv:G155_10340, msv:Mesil_0668